AGORA2 Escherichia coli DEC3C: Transport, periplasmatic (part 6 of 6)
Organism: Escherichia coli DEC3C
1140 reactions.

- H+ [periplasm] + SCH 57871 Glucuronide [periplasm] → H+ [cytosol] + SCH 57871 Glucuronide [cytosol]. Glucuronate transport in via proton symport SCH 57871 Glucuronide, periplasmatic, no gene assigned.
- SCH 57871 [cytosol] → SCH 57871 [periplasm]. beta-glucuronidase reaction product export SCH 57871, periplasmatic, no gene assigned.
- SCH 57871 [extracellular space] ⇌ SCH 57871 [periplasm]. SCH 57871 diffusion extracellular to periplasm, no gene assigned.
- selenite [extracellular space] ⇌ selenite [periplasm]. selenite diffusion extracellular to periplasm, no gene assigned.
- selenate [extracellular space] ⇌ selenate [periplasm]. selenate diffusion extracellular to periplasm, no gene assigned.
- D-serine [extracellular space] ⇌ D-serine [periplasm]. D-serine diffusion extracellular to periplasm, no gene assigned.
- H+ [periplasm] + D-serine [periplasm] ⇌ H+ [cytosol] + D-serine [cytosol]. d_Serine transport via proton symport, periplasmatic, no gene assigned.
- L-serine [extracellular space] ⇌ L-serine [periplasm]. L-serine diffusion extracellular to periplasm, no gene assigned.
- H+ [periplasm] + L-serine [periplasm] → H+ [cytosol] + L-serine [cytosol]. Major Facilitator (Mfs) Tcdb:2.A.18.8.1, periplasmatic, no gene assigned.
- L-serine [periplasm] ⇌ L-serine [cytosol]. Major Facilitator (Mfs) Tcdb:2.A.1.44.1, periplasmatic, no gene assigned.
- Nw 1689 Acyl Glucuronide [extracellular space] ⇌ Nw 1689 Acyl Glucuronide [periplasm]. Nw 1689 Acyl Glucuronide diffusion extracellular to periplasm, no gene assigned.
- H+ [periplasm] + Nw 1689 Acyl Glucuronide [periplasm] → H+ [cytosol] + Nw 1689 Acyl Glucuronide [cytosol]. Glucuronate transport in via proton symport Nw 1689 Acyl Glucuronide, periplasmatic, no gene assigned.
- Nw 1689 (N-Dealkylated Safinamide) [cytosol] → Nw 1689 (N-Dealkylated Safinamide) [periplasm]. beta-glucuronidase reaction product export Nw 1689 (N-Dealkylated Safinamide), periplasmatic, no gene assigned.
- Nw 1689 (N-Dealkylated Safinamide) [extracellular space] ⇌ Nw 1689 (N-Dealkylated Safinamide) [periplasm]. Nw 1689 (N-Dealkylated Safinamide) diffusion extracellular to periplasm, no gene assigned.
- Sulfathiazole Glucuronide [extracellular space] ⇌ Sulfathiazole Glucuronide [periplasm]. Sulfathiazole Glucuronide diffusion extracellular to periplasm, no gene assigned.
- H+ [periplasm] + Sulfathiazole Glucuronide [periplasm] → H+ [cytosol] + Sulfathiazole Glucuronide [cytosol]. Glucuronate transport in via proton symport Sulfathiazole Glucuronide, periplasmatic, no gene assigned.
- Sulfathiazole [cytosol] → Sulfathiazole [periplasm]. beta-glucuronidase reaction product export Sulfathiazole, periplasmatic, no gene assigned.
- Sulfathiazole [extracellular space] ⇌ Sulfathiazole [periplasm]. Sulfathiazole diffusion extracellular to periplasm, no gene assigned.
- Siroheme [extracellular space] ⇌ Siroheme [periplasm]. Siroheme diffusion extracellular to periplasm, no gene assigned.
- ATP [cytosol] + H2O [cytosol] + Siroheme [periplasm] → ADP [cytosol] + H+ [cytosol] + phosphate [cytosol] + Siroheme [cytosol]. Siroheme transport via ABC system, periplasmatic, no gene assigned.
- simvastatin-acyl-glucuronide [extracellular space] ⇌ simvastatin-acyl-glucuronide [periplasm]. simvastatin-acyl-glucuronide diffusion extracellular to periplasm, no gene assigned.
- H+ [periplasm] + simvastatin-acyl-glucuronide [periplasm] → H+ [cytosol] + simvastatin-acyl-glucuronide [cytosol]. Glucuronate transport in via proton symport simvastatin-acyl-glucuronide, periplasmatic, no gene assigned.
- 2-Sulfamoylacetylphenol Glucuronide [extracellular space] ⇌ 2-Sulfamoylacetylphenol Glucuronide [periplasm]. 2-Sulfamoylacetylphenol Glucuronide diffusion extracellular to periplasm, no gene assigned.
- H+ [periplasm] + 2-Sulfamoylacetylphenol Glucuronide [periplasm] → H+ [cytosol] + 2-Sulfamoylacetylphenol Glucuronide [cytosol]. Glucuronate transport in via proton symport 2-Sulfamoylacetylphenol Glucuronide, periplasmatic, no gene assigned.
- 2-Sulfamoylacetylphenol [cytosol] → 2-Sulfamoylacetylphenol [periplasm]. beta-glucuronidase reaction product export 2-Sulfamoylacetylphenol, periplasmatic, no gene assigned.
- 2-Sulfamoylacetylphenol [extracellular space] ⇌ 2-Sulfamoylacetylphenol [periplasm]. 2-Sulfamoylacetylphenol diffusion extracellular to periplasm, no gene assigned.
- simvastatin dihydroxy acid form [cytosol] → simvastatin dihydroxy acid form [periplasm]. beta-glucuronidase reaction product export simvastatin dihydroxy acid form, periplasmatic, no gene assigned.
- simvastatin dihydroxy acid form [extracellular space] ⇌ simvastatin dihydroxy acid form [periplasm]. simvastatin dihydroxy acid form diffusion extracellular to periplasm, no gene assigned.
- SN38 glucuronide [extracellular space] ⇌ SN38 glucuronide [periplasm]. SN38 glucuronide diffusion extracellular to periplasm, no gene assigned.
- H+ [periplasm] + SN38 glucuronide [periplasm] → H+ [cytosol] + SN38 glucuronide [cytosol]. Glucuronate transport in via proton symport SN38 glucuronide, periplasmatic, no gene assigned.
- SN-38 [cytosol] → SN-38 [periplasm]. beta-glucuronidase reaction product export SN-38 (active metabolite of irinotecan), periplasmatic, no gene assigned.
- SN-38 [extracellular space] ⇌ SN-38 [periplasm]. SN-38 diffusion extracellular to periplasm, no gene assigned.
- sulfate [extracellular space] ⇌ sulfate [periplasm]. sulfate diffusion extracellular to periplasm, no gene assigned.
- H+ [periplasm] + sulfate [periplasm] ⇌ H+ [cytosol] + sulfate [cytosol]. sulfate transport in via proton symport, periplasmatic, no gene assigned.
- ATP [cytosol] + H2O [cytosol] + sulfate [periplasm] → ADP [cytosol] + H+ [cytosol] + phosphate [cytosol] + sulfate [cytosol]. sulfate transport via ABC system, periplasmatic (EC 3.6.3.25), no gene assigned.
- Spermidine [extracellular space] ⇌ Spermidine [periplasm]. Spermidine diffusion extracellular to periplasm, no gene assigned.
- ATP [cytosol] + H2O [cytosol] + Spermidine [periplasm] → ADP [cytosol] + H+ [cytosol] + phosphate [cytosol] + Spermidine [cytosol]. spermidine transport via ABC system, periplasmatic (EC 3.6.3.31), no gene assigned.
- Sulfinpyrazone Glucuronide [extracellular space] ⇌ Sulfinpyrazone Glucuronide [periplasm]. Sulfinpyrazone Glucuronide diffusion extracellular to periplasm, no gene assigned.
- H+ [periplasm] + Sulfinpyrazone Glucuronide [periplasm] → H+ [cytosol] + Sulfinpyrazone Glucuronide [cytosol]. Glucuronate transport in via proton symport Sulfinpyrazone Glucuronide, periplasmatic, no gene assigned.
- Sulfinpyrazone Sulfone Glucuronide [extracellular space] ⇌ Sulfinpyrazone Sulfone Glucuronide [periplasm]. Sulfinpyrazone Sulfone Glucuronide diffusion extracellular to periplasm, no gene assigned.
- H+ [periplasm] + Sulfinpyrazone Sulfone Glucuronide [periplasm] → H+ [cytosol] + Sulfinpyrazone Sulfone Glucuronide [cytosol]. Glucuronate transport in via proton symport Sulfinpyrazone Sulfone Glucuronide, periplasmatic, no gene assigned.
- Sulfinpyrazone Sulfone [cytosol] → Sulfinpyrazone Sulfone [periplasm]. beta-glucuronidase reaction product export Sulfinpyrazone Sulfone, periplasmatic, no gene assigned.
- Sulfinpyrazone Sulfone [extracellular space] ⇌ Sulfinpyrazone Sulfone [periplasm]. Sulfinpyrazone Sulfone diffusion extracellular to periplasm, no gene assigned.
- Sulfinpyrazone [cytosol] → Sulfinpyrazone [periplasm]. beta-glucuronidase reaction product export Sulfinpyrazone, periplasmatic, no gene assigned.
- Sulfinpyrazone [extracellular space] ⇌ Sulfinpyrazone [periplasm]. Sulfinpyrazone diffusion extracellular to periplasm, no gene assigned.
- Sitagliptin M3 (Ether Glucuronide Conjugate Of A Hydroxylated Derivative) [extracellular space] ⇌ Sitagliptin M3 (Ether Glucuronide Conjugate Of A Hydroxylated Derivative) [periplasm]. Sitagliptin M3 (Ether Glucuronide Conjugate Of A Hydroxylated Derivative) diffusion extracellular to periplasm, no gene assigned.
- H+ [periplasm] + Sitagliptin M3 (Ether Glucuronide Conjugate Of A Hydroxylated Derivative) [periplasm] → H+ [cytosol] + Sitagliptin M3 (Ether Glucuronide Conjugate Of A Hydroxylated Derivative) [cytosol]. Glucuronate transport in via proton symport Sitagliptin M3 (Ether Glucuronide Conjugate Of A Hydroxylated Derivative), periplasm... <Preview truncated at 128 characters>, no gene assigned.
- Sitagliptin M4 (N-Carbomyl Glucuronide Conjugate) [extracellular space] ⇌ Sitagliptin M4 (N-Carbomyl Glucuronide Conjugate) [periplasm]. Sitagliptin M4 (N-Carbomyl Glucuronide Conjugate) diffusion extracellular to periplasm, no gene assigned.
- H+ [periplasm] + Sitagliptin M4 (N-Carbomyl Glucuronide Conjugate) [periplasm] → H+ [cytosol] + Sitagliptin M4 (N-Carbomyl Glucuronide Conjugate) [cytosol]. Glucuronate transport in via proton symport Sitagliptin M4 (N-Carbomyl Glucuronide Conjugate), periplasmatic, no gene assigned.
- Sitagliptin [cytosol] → Sitagliptin [periplasm]. beta-glucuronidase reaction product export Sitagliptin, periplasmatic, no gene assigned.
- Sitagliptin [extracellular space] ⇌ Sitagliptin [periplasm]. Sitagliptin diffusion extracellular to periplasm, no gene assigned.
- Sucrose [extracellular space] ⇌ Sucrose [periplasm]. Sucrose diffusion extracellular to periplasm, no gene assigned.
- Phosphoenolpyruvate [cytosol] + Sucrose [periplasm] → Pyruvate [cytosol] + Sucrose 6-phosphate [cytosol]. sucrose transport via PEP:Pyr PTS, periplasmatic, no gene assigned.
- sulfoacetate [extracellular space] ⇌ sulfoacetate [periplasm]. sulfoacetate diffusion extracellular to periplasm, no gene assigned.
- ATP [cytosol] + H2O [cytosol] + sulfoacetate [periplasm] → ADP [cytosol] + H+ [cytosol] + phosphate [cytosol] + sulfoacetate [cytosol]. sulfoacetate transport via ABC system, periplasmatic, no gene assigned.
- S-4-Hydroxywarfarin Glucuronate [extracellular space] ⇌ S-4-Hydroxywarfarin Glucuronate [periplasm]. S-4-Hydroxywarfarin Glucuronate diffusion extracellular to periplasm, no gene assigned.
- S-4-Hydroxywarfarin Glucuronate [periplasm] + H+ [periplasm] → S-4-Hydroxywarfarin Glucuronate [cytosol] + H+ [cytosol]. Glucuronate transport in via proton symport S-4-Hydroxywarfarin Glucuronate, periplasmatic, no gene assigned.
- S-4-Hydroxywarfarin [cytosol] → S-4-Hydroxywarfarin [periplasm]. beta-glucuronidase reaction product export S-4-Hydroxywarfarin, periplasmatic, no gene assigned.
- S-4-Hydroxywarfarin [extracellular space] ⇌ S-4-Hydroxywarfarin [periplasm]. S-4-Hydroxywarfarin diffusion extracellular to periplasm, no gene assigned.
- S-6-Hydroxywarfarin Glucuronate [extracellular space] ⇌ S-6-Hydroxywarfarin Glucuronate [periplasm]. S-6-Hydroxywarfarin Glucuronate diffusion extracellular to periplasm, no gene assigned.
- S-6-Hydroxywarfarin Glucuronate [periplasm] + H+ [periplasm] → S-6-Hydroxywarfarin Glucuronate [cytosol] + H+ [cytosol]. Glucuronate transport in via proton symport S-6-Hydroxywarfarin Glucuronate, periplasmatic, no gene assigned.
- S-6-Hydroxywarfarin [cytosol] → S-6-Hydroxywarfarin [periplasm]. beta-glucuronidase reaction product export S-6-Hydroxywarfarin, periplasmatic, no gene assigned.
- S-6-Hydroxywarfarin [extracellular space] ⇌ S-6-Hydroxywarfarin [periplasm]. S-6-Hydroxywarfarin diffusion extracellular to periplasm, no gene assigned.
- D-Tagaturonate [extracellular space] ⇌ D-Tagaturonate [periplasm]. D-Tagaturonate diffusion extracellular to periplasm, no gene assigned.
- ATP [cytosol] + H2O [cytosol] + D-Tagaturonate [periplasm] → ADP [cytosol] + H+ [cytosol] + phosphate [cytosol] + D-Tagaturonate [cytosol]. D-Tagaturonate transport via ABC system, periplasmatic, no gene assigned.
- N-(2-Methyl-3-Chlorophenyl)-Anthranilic Acid [extracellular space] ⇌ N-(2-Methyl-3-Chlorophenyl)-Anthranilic Acid [periplasm]. N-(2-Methyl-3-Chlorophenyl)-Anthranilic Acid diffusion extracellular to periplasm, no gene assigned.
- H+ [periplasm] + N-(2-Methyl-3-Chlorophenyl)-Anthranilic Acid [periplasm] → H+ [cytosol] + N-(2-Methyl-3-Chlorophenyl)-Anthranilic Acid [cytosol]. Glucuronate transport in via proton symport N-(2-Methyl-3-Chlorophenyl)-Anthranilic Acid, periplasmatic, no gene assigned.
- Taurine [extracellular space] ⇌ Taurine [periplasm]. Taurine diffusion extracellular to periplasm, no gene assigned.
- ATP [cytosol] + H2O [cytosol] + Taurine [periplasm] → ADP [cytosol] + H+ [cytosol] + phosphate [cytosol] + Taurine [cytosol]. taurine transport via ABC system, periplasmatic (EC 3.6.3.36), no gene assigned.
- taurocholate [extracellular space] ⇌ taurocholate [periplasm]. Taurocholate diffusion extracellular to periplasm, no gene assigned.
- taurochenodeoxycholate [extracellular space] ⇌ taurochenodeoxycholate [periplasm]. taurochenodeoxycholate diffusion extracellular to periplasm, no gene assigned.
- Taurodeoxycholic acid [extracellular space] ⇌ Taurodeoxycholic acid [periplasm]. Taurodeoxycholic acid diffusion extracellular to periplasm, no gene assigned.
- Troglitazone Glucuronide [extracellular space] ⇌ Troglitazone Glucuronide [periplasm]. Troglitazone Glucuronide diffusion extracellular to periplasm, no gene assigned.
- H+ [periplasm] + Troglitazone Glucuronide [periplasm] → H+ [cytosol] + Troglitazone Glucuronide [cytosol]. Glucuronate transport in via proton symport Troglitazone Glucuronide, periplasmatic, no gene assigned.
- Troglitazone [cytosol] → Troglitazone [periplasm]. beta-glucuronidase reaction product export Troglitazone, periplasmatic, no gene assigned.
- Troglitazone [extracellular space] ⇌ Troglitazone [periplasm]. Troglitazone diffusion extracellular to periplasm, no gene assigned.
- 5,6,7,8-Tetrahydrofolate [cytosol] → 5,6,7,8-Tetrahydrofolate [periplasm]. Tetrahydrofolate secretion, periplasmatic, no gene assigned.
- 5,6,7,8-Tetrahydrofolate [extracellular space] ⇌ 5,6,7,8-Tetrahydrofolate [periplasm]. 5,6,7,8-Tetrahydrofolate diffusion extracellular to periplasm, no gene assigned.
- Thiamin [extracellular space] ⇌ Thiamin [periplasm]. Thiamin diffusion extracellular to periplasm, no gene assigned.
- ATP [cytosol] + H2O [cytosol] + Thiamin [periplasm] → ADP [cytosol] + H+ [cytosol] + phosphate [cytosol] + Thiamin [cytosol]. thiamine transport via ABC system, periplasmatic, no gene assigned.
- Thiamin [cytosol] → Thiamin [periplasm]. Thiamine export via diffusion, periplasmatic, no gene assigned.
- L-threonine [extracellular space] ⇌ L-threonine [periplasm]. L-threonine diffusion extracellular to periplasm, no gene assigned.
- H+ [periplasm] + L-threonine [periplasm] ⇌ H+ [cytosol] + L-threonine [cytosol]. L-threonine reversible transport via proton symport, periplasmatic, no gene assigned.
- thiomethyl-sulphoxide-conjugate-acetaminophen [cytosol] → thiomethyl-sulphoxide-conjugate-acetaminophen [periplasm]. beta-glucuronidase reaction product export thiomethyl-sulphoxide-conjugate-acetaminophen, periplasmatic, no gene assigned.
- thiomethyl-sulphoxide-conjugate-acetaminophen [extracellular space] ⇌ thiomethyl-sulphoxide-conjugate-acetaminophen [periplasm]. thiomethyl-sulphoxide-conjugate-acetaminophen diffusion extracellular to periplasm, no gene assigned.
- Thymidine [extracellular space] ⇌ Thymidine [periplasm]. Thymidine diffusion extracellular to periplasm, no gene assigned.
- H+ [periplasm] + Thymidine [periplasm] ⇌ H+ [cytosol] + Thymidine [cytosol]. Thymidine Transport in via Proton Symport Reversible, periplasmatic, no gene assigned.
- Sodium [periplasm] + Thymidine [periplasm] → Sodium [cytosol] + Thymidine [cytosol]. Thymidine Transport in via Sodium Symport, periplasmatic, no gene assigned.
- Tolfenamic Acid 1A [cytosol] → Tolfenamic Acid 1A [periplasm]. beta-glucuronidase reaction product export Tolfenamic Acid 1A, periplasmatic, no gene assigned.
- Tolfenamic Acid 1A [extracellular space] ⇌ Tolfenamic Acid 1A [periplasm]. Tolfenamic Acid 1A diffusion extracellular to periplasm, no gene assigned.
- Tolfenamic Acid 1B [cytosol] → Tolfenamic Acid 1B [periplasm]. beta-glucuronidase reaction product export Tolfenamic Acid 1B, periplasmatic, no gene assigned.
- Tolfenamic Acid 1B [extracellular space] ⇌ Tolfenamic Acid 1B [periplasm]. Tolfenamic Acid 1B diffusion extracellular to periplasm, no gene assigned.
- Tolfenamic Acid 1X [cytosol] → Tolfenamic Acid 1X [periplasm]. beta-glucuronidase reaction product export Tolfenamic Acid 1X, periplasmatic, no gene assigned.
- Tolfenamic Acid 1X [extracellular space] ⇌ Tolfenamic Acid 1X [periplasm]. Tolfenamic Acid 1X diffusion extracellular to periplasm, no gene assigned.
- Tolfenamic Acid 2A [cytosol] → Tolfenamic Acid 2A [periplasm]. beta-glucuronidase reaction product export Tolfenamic Acid 2A, periplasmatic, no gene assigned.
- Tolfenamic Acid 2A [extracellular space] ⇌ Tolfenamic Acid 2A [periplasm]. Tolfenamic Acid 2A diffusion extracellular to periplasm, no gene assigned.
- Tolfenamic Acid 2 [cytosol] → Tolfenamic Acid 2 [periplasm]. beta-glucuronidase reaction product export Tolfenamic Acid 2, periplasmatic, no gene assigned.
- Tolfenamic Acid 2 [extracellular space] ⇌ Tolfenamic Acid 2 [periplasm]. Tolfenamic Acid 2 diffusion extracellular to periplasm, no gene assigned.
- Tolfenamic Acid 3 [cytosol] → Tolfenamic Acid 3 [periplasm]. beta-glucuronidase reaction product export Tolfenamic Acid 3, periplasmatic, no gene assigned.
- Tolfenamic Acid 3 [extracellular space] ⇌ Tolfenamic Acid 3 [periplasm]. Tolfenamic Acid 3 diffusion extracellular to periplasm, no gene assigned.
- Tolfenamic Acid 4 [cytosol] → Tolfenamic Acid 4 [periplasm]. beta-glucuronidase reaction product export Tolfenamic Acid 4, periplasmatic, no gene assigned.
- Tolfenamic Acid 4 [extracellular space] ⇌ Tolfenamic Acid 4 [periplasm]. Tolfenamic Acid 4 diffusion extracellular to periplasm, no gene assigned.
- N-(2-Hydroxymethyl-3-Chlorophenyl)-Anthranilic Acid [extracellular space] ⇌ N-(2-Hydroxymethyl-3-Chlorophenyl)-Anthranilic Acid [periplasm]. N-(2-Hydroxymethyl-3-Chlorophenyl)-Anthranilic Acid  diffusion extracellular to periplasm, no gene assigned.
- H+ [periplasm] + N-(2-Hydroxymethyl-3-Chlorophenyl)-Anthranilic Acid [periplasm] → H+ [cytosol] + N-(2-Hydroxymethyl-3-Chlorophenyl)-Anthranilic Acid [cytosol]. Glucuronate transport in via proton symport N-(2-Hydroxymethyl-3-Chlorophenyl)-Anthranilic Acid, periplasmatic, no gene assigned.
- N-(2-Hydroxymethyl-3-Chloro-4-Hydroxyphenyl)-Anthranilic Acid [extracellular space] ⇌ N-(2-Hydroxymethyl-3-Chloro-4-Hydroxyphenyl)-Anthranilic Acid [periplasm]. N-(2-Hydroxymethyl-3-Chloro-4-Hydroxyphenyl)-Anthranilic Acid  diffusion extracellular to periplasm, no gene assigned.
- H+ [periplasm] + N-(2-Hydroxymethyl-3-Chloro-4-Hydroxyphenyl)-Anthranilic Acid [periplasm] → H+ [cytosol] + N-(2-Hydroxymethyl-3-Chloro-4-Hydroxyphenyl)-Anthranilic Acid [cytosol]. Glucuronate transport in via proton symport N-(2-Hydroxymethyl-3-Chloro-4-Hydroxyphenyl)-Anthranilic Acid, periplasmatic, no gene assigned.
- N-(2-Formyl-3-Chlorophenyl) Anthranilic Acid [extracellular space] ⇌ N-(2-Formyl-3-Chlorophenyl) Anthranilic Acid [periplasm]. N-(2-Formyl-3-Chlorophenyl) Anthranilic Acid  diffusion extracellular to periplasm, no gene assigned.
- H+ [periplasm] + N-(2-Formyl-3-Chlorophenyl) Anthranilic Acid [periplasm] → H+ [cytosol] + N-(2-Formyl-3-Chlorophenyl) Anthranilic Acid [cytosol]. Glucuronate transport in via proton symport N-(2-Formyl-3-Chlorophenyl) Anthranilic Acid, periplasmatic, no gene assigned.
- Tolfenamic Acid M4A [extracellular space] ⇌ Tolfenamic Acid M4A [periplasm]. Tolfenamic Acid M4A diffusion extracellular to periplasm, no gene assigned.
- H+ [periplasm] + Tolfenamic Acid M4A [periplasm] → H+ [cytosol] + Tolfenamic Acid M4A [cytosol]. Glucuronate transport in via proton symport Tolfenamic Acid M4A, periplasmatic, no gene assigned.
- N-(2-Methyl-3- Chloro-4-Hydroxyphenyl)-Anthranilic Acid [extracellular space] ⇌ N-(2-Methyl-3- Chloro-4-Hydroxyphenyl)-Anthranilic Acid [periplasm]. N-(2-Methyl-3- Chloro-4-Hydroxyphenyl)-Anthranilic Acid  diffusion extracellular to periplasm, no gene assigned.
- H+ [periplasm] + N-(2-Methyl-3- Chloro-4-Hydroxyphenyl)-Anthranilic Acid [periplasm] → H+ [cytosol] + N-(2-Methyl-3- Chloro-4-Hydroxyphenyl)-Anthranilic Acid [cytosol]. Glucuronate transport in via proton symport N-(2-Methyl-3- Chloro-4-Hydroxyphenyl)-Anthranilic Acid, periplasmatic, no gene assigned.
- Tolfenamic Acid M5A [extracellular space] ⇌ Tolfenamic Acid M5A [periplasm]. Tolfenamic Acid M5A diffusion extracellular to periplasm, no gene assigned.
- H+ [periplasm] + Tolfenamic Acid M5A [periplasm] → H+ [cytosol] + Tolfenamic Acid M5A [cytosol]. Glucuronate transport in via proton symport Tolfenamic Acid M5A, periplasmatic, no gene assigned.
- Tolfenamic Acid M5B [extracellular space] ⇌ Tolfenamic Acid M5B [periplasm]. Tolfenamic Acid M5B diffusion extracellular to periplasm, no gene assigned.
- H+ [periplasm] + Tolfenamic Acid M5B [periplasm] → H+ [cytosol] + Tolfenamic Acid M5B [cytosol]. Glucuronate transport in via proton symport Tolfenamic Acid M5B, periplasmatic, no gene assigned.
- N-(2-Methyl-3-Chloro-5-Hydroxyphenyl)-Anthranilic Acid [extracellular space] ⇌ N-(2-Methyl-3-Chloro-5-Hydroxyphenyl)-Anthranilic Acid [periplasm]. N-(2-Methyl-3-Chloro-5-Hydroxyphenyl)-Anthranilic Acid  diffusion extracellular to periplasm, no gene assigned.
- H+ [periplasm] + N-(2-Methyl-3-Chloro-5-Hydroxyphenyl)-Anthranilic Acid [periplasm] → H+ [cytosol] + N-(2-Methyl-3-Chloro-5-Hydroxyphenyl)-Anthranilic Acid [cytosol]. Glucuronate transport in via proton symport N-(2-Methyl-3-Chloro-5-Hydroxyphenyl)-Anthranilic Acid, periplasmatic, no gene assigned.
- N-(2-Methyl-3-Chloro-5-Hydroxyphenyl)-Anthranilic Acid [cytosol] → N-(2-Methyl-3-Chloro-5-Hydroxyphenyl)-Anthranilic Acid [periplasm]. beta-glucuronidase reaction product export N-(2-Methyl-3-Chloro-5-Hydroxyphenyl)-Anthranilic Acid, periplasmatic, no gene assigned.
- N-(2-Carboxy-3-Chlorophenyl)-Anthranilic Acid [extracellular space] ⇌ N-(2-Carboxy-3-Chlorophenyl)-Anthranilic Acid [periplasm]. N-(2-Carboxy-3-Chlorophenyl)-Anthranilic Acid  diffusion extracellular to periplasm, no gene assigned.
- H+ [periplasm] + N-(2-Carboxy-3-Chlorophenyl)-Anthranilic Acid [periplasm] → H+ [cytosol] + N-(2-Carboxy-3-Chlorophenyl)-Anthranilic Acid [cytosol]. Glucuronate transport in via proton symport N-(2-Carboxy-3-Chlorophenyl)-Anthranilic Acid, periplasmatic, no gene assigned.
- N-(2-Methyl-3-Chloro-4-Metoxyphenyl)-Anthranilic Acid [extracellular space] ⇌ N-(2-Methyl-3-Chloro-4-Metoxyphenyl)-Anthranilic Acid [periplasm]. N-(2-Methyl-3-Chloro-4-Metoxyphenyl)-Anthranilic Acid  diffusion extracellular to periplasm, no gene assigned.
- H+ [periplasm] + N-(2-Methyl-3-Chloro-4-Metoxyphenyl)-Anthranilic Acid [periplasm] → H+ [cytosol] + N-(2-Methyl-3-Chloro-4-Metoxyphenyl)-Anthranilic Acid [cytosol]. Glucuronate transport in via proton symport N-(2-Methyl-3-Chloro-4-Metoxyphenyl)-Anthranilic Acid, periplasmatic, no gene assigned.
- Tolfenamic Acid [cytosol] → Tolfenamic Acid [periplasm]. beta-glucuronidase reaction product export Tolfenamic Acid, periplasmatic, no gene assigned.
- Tolfenamic Acid [extracellular space] ⇌ Tolfenamic Acid [periplasm]. Tolfenamic Acid diffusion extracellular to periplasm, no gene assigned.
- Telmisartan Glucuronide [extracellular space] ⇌ Telmisartan Glucuronide [periplasm]. Telmisartan Glucuronide diffusion extracellular to periplasm, no gene assigned.
- H+ [periplasm] + Telmisartan Glucuronide [periplasm] → H+ [cytosol] + Telmisartan Glucuronide [cytosol]. Glucuronate transport in via proton symport Telmisartan Glucuronide, periplasmatic, no gene assigned.
- Telmisartan [cytosol] → Telmisartan [periplasm]. beta-glucuronidase reaction product export Telmisartan, periplasmatic, no gene assigned.
- Telmisartan [extracellular space] ⇌ Telmisartan [periplasm]. Telmisartan diffusion extracellular to periplasm, no gene assigned.
- thiomethyl-conjugate-acetaminophen [cytosol] → thiomethyl-conjugate-acetaminophen [periplasm]. beta-glucuronidase reaction product export thiomethyl-conjugate-acetaminophen, periplasmatic, no gene assigned.
- thiomethyl-conjugate-acetaminophen [extracellular space] ⇌ thiomethyl-conjugate-acetaminophen [periplasm]. thiomethyl-conjugate-acetaminophen diffusion extracellular to periplasm, no gene assigned.
- Trimethylamine N-oxide [extracellular space] ⇌ Trimethylamine N-oxide [periplasm]. Trimethylamine N-oxide diffusion extracellular to periplasm, no gene assigned.
- trimethylamine [extracellular space] ⇌ trimethylamine [periplasm]. trimethylamine diffusion extracellular to periplasm, no gene assigned.
- Tolcapone N-Acetyl Amino Glucuronide [extracellular space] ⇌ Tolcapone N-Acetyl Amino Glucuronide [periplasm]. Tolcapone N-Acetyl Amino Glucuronide diffusion extracellular to periplasm, no gene assigned.
- H+ [periplasm] + Tolcapone N-Acetyl Amino Glucuronide [periplasm] → H+ [cytosol] + Tolcapone N-Acetyl Amino Glucuronide [cytosol]. Glucuronate transport in via proton symport Tolcapone N-Acetyl Amino Glucuronide, periplasmatic, no gene assigned.
- Tolcapone N-Acetyl Amino Metabolite [cytosol] → Tolcapone N-Acetyl Amino Metabolite [periplasm]. beta-glucuronidase reaction product export Tolcapone N-Acetyl Amino Metabolite, periplasmatic, no gene assigned.
- Tolcapone N-Acetyl Amino Metabolite [extracellular space] ⇌ Tolcapone N-Acetyl Amino Metabolite [periplasm]. Tolcapone N-Acetyl Amino Metabolite diffusion extracellular to periplasm, no gene assigned.
- Tolcapone Amine Glucuronide [extracellular space] ⇌ Tolcapone Amine Glucuronide [periplasm]. Tolcapone Amine Glucuronide diffusion extracellular to periplasm, no gene assigned.
- H+ [periplasm] + Tolcapone Amine Glucuronide [periplasm] → H+ [cytosol] + Tolcapone Amine Glucuronide [cytosol]. Glucuronate transport in via proton symport Tolcapone Amine Glucuronide, periplasmatic, no gene assigned.
- Tolcapone Amine Derivative [cytosol] → Tolcapone Amine Derivative [periplasm]. beta-glucuronidase reaction product export Tolcapone Amine Derivative, periplasmatic, no gene assigned.
- Tolcapone Amine Derivative [extracellular space] ⇌ Tolcapone Amine Derivative [periplasm]. Tolcapone Amine Derivative diffusion extracellular to periplasm, no gene assigned.
- Tolcapone 3-Beta-D-Glucuronide [extracellular space] ⇌ Tolcapone 3-Beta-D-Glucuronide [periplasm]. Tolcapone 3-Beta-D-Glucuronide diffusion extracellular to periplasm, no gene assigned.
- H+ [periplasm] + Tolcapone 3-Beta-D-Glucuronide [periplasm] → H+ [cytosol] + Tolcapone 3-Beta-D-Glucuronide [cytosol]. Glucuronate transport in via proton symport Tolcapone 3-Beta-D-Glucuronide, periplasmatic, no gene assigned.
- Tolcapone [cytosol] → Tolcapone [periplasm]. beta-glucuronidase reaction product export Tolcapone?Ñ?è, periplasmatic, no gene assigned.
- Tolcapone [extracellular space] ⇌ Tolcapone [periplasm]. Tolcapone?Ñ?è diffusion extracellular to periplasm, no gene assigned.
- Tempol Hydroxylamine [cytosol] → Tempol Hydroxylamine [periplasm]. beta-glucuronidase reaction product export Tempol Hydroxylamine, periplasmatic, no gene assigned.
- Tempol Hydroxylamine [extracellular space] ⇌ Tempol Hydroxylamine [periplasm]. Tempol Hydroxylamine diffusion extracellular to periplasm, no gene assigned.
- Tempol 1-O-Glucuronide And 4-O-Glucoside [extracellular space] ⇌ Tempol 1-O-Glucuronide And 4-O-Glucoside [periplasm]. Tempol 1-O-Glucuronide And 4-O-Glucoside diffusion extracellular to periplasm, no gene assigned.
- H+ [periplasm] + Tempol 1-O-Glucuronide And 4-O-Glucoside [periplasm] → H+ [cytosol] + Tempol 1-O-Glucuronide And 4-O-Glucoside [cytosol]. Glucuronate transport in via proton symport Tempol 1-O-Glucuronide And 4-O-Glucoside, periplasmatic, no gene assigned.
- Tempol 4-O-Glucuronide [extracellular space] ⇌ Tempol 4-O-Glucuronide [periplasm]. Tempol 4-O-Glucuronide diffusion extracellular to periplasm, no gene assigned.
- H+ [periplasm] + Tempol 4-O-Glucuronide [periplasm] → H+ [cytosol] + Tempol 4-O-Glucuronide [cytosol]. Glucuronate transport in via proton symport Tempol 4-O-Glucuronide, periplasmatic, no gene assigned.
- Tempol 4-O-Glucoside [cytosol] → Tempol 4-O-Glucoside [periplasm]. beta-glucuronidase reaction product export Tempol 4-O-Glucoside, periplasmatic, no gene assigned.
- Tempol 4-O-Glucoside [extracellular space] ⇌ Tempol 4-O-Glucoside [periplasm]. Tempol 4-O-Glucoside diffusion extracellular to periplasm, no gene assigned.
- Trehalose [extracellular space] ⇌ Trehalose [periplasm]. Trehalose diffusion extracellular to periplasm, no gene assigned.
- Phosphoenolpyruvate [cytosol] + Trehalose [periplasm] → Pyruvate [cytosol] + alpha,alpha-Trehalose 6-phosphate [cytosol]. trehalose transport via PEP:Pyr PTS, periplasmatic (EC 2.7.1.69), no gene assigned.
- L-tryptophan [extracellular space] ⇌ L-tryptophan [periplasm]. L-tryptophan diffusion extracellular to periplasm, no gene assigned.
- H+ [periplasm] + L-tryptophan [periplasm] ⇌ H+ [cytosol] + L-tryptophan [cytosol]. L-tryptophan reversible transport via proton symport, periplasmatic, no gene assigned.
- thiomethyl-sulphoxide-acetaminophen-glucuronide [extracellular space] ⇌ thiomethyl-sulphoxide-acetaminophen-glucuronide [periplasm]. thiomethyl-sulphoxide-acetaminophen-glucuronide diffusion extracellular to periplasm, no gene assigned.
- H+ [periplasm] + thiomethyl-sulphoxide-acetaminophen-glucuronide [periplasm] → H+ [cytosol] + thiomethyl-sulphoxide-acetaminophen-glucuronide [cytosol]. Glucuronate transport in via proton symport thiomethyl-sulphoxide-acetaminophen-glucuronide, periplasmatic, no gene assigned.
- thiosulfate(2-) [extracellular space] ⇌ thiosulfate(2-) [periplasm]. thiosulfate(2-) diffusion extracellular to periplasm, no gene assigned.
- ATP [cytosol] + H2O [cytosol] + thiosulfate(2-) [periplasm] → ADP [cytosol] + H+ [cytosol] + phosphate [cytosol] + thiosulfate(2-) [cytosol]. thiosulfate transport via ABC system, periplasmatic (EC 3.6.3.25), no gene assigned.
- tetradecanoate (n-C14:0) [extracellular space] ⇌ tetradecanoate (n-C14:0) [periplasm]. tetradecanoate (n-C14:0) diffusion extracellular to periplasm, no gene assigned.
- H+ [periplasm] + tetradecanoate (n-C14:0) [periplasm] → H+ [cytosol] + tetradecanoate (n-C14:0) [cytosol]. Tetradecanoate transport via proton symport, periplasmatic, no gene assigned.
- L-tyrosine [extracellular space] ⇌ L-tyrosine [periplasm]. L-tyrosine diffusion extracellular to periplasm, no gene assigned.
- H+ [periplasm] + L-tyrosine [periplasm] ⇌ H+ [cytosol] + L-tyrosine [cytosol]. L-tyrosine reversible transport via proton symport, periplasmatic, no gene assigned.
- uracil [extracellular space] ⇌ uracil [periplasm]. uracil diffusion extracellular to periplasm, no gene assigned.
- H+ [periplasm] + uracil [periplasm] → H+ [cytosol] + uracil [cytosol]. uracil transport in via proton symport, periplasmatic, no gene assigned.
- Uridine [extracellular space] ⇌ Uridine [periplasm]. Uridine diffusion extracellular to periplasm, no gene assigned.
- H+ [periplasm] + Uridine [periplasm] ⇌ H+ [cytosol] + Uridine [cytosol]. Uridine Transport in via Proton Symport Reversible, periplasmatic, no gene assigned.
- Sodium [periplasm] + Uridine [periplasm] → Sodium [cytosol] + Uridine [cytosol]. Uridine Transport in via Sodium Symport, periplasmatic, no gene assigned.
- L-valine [extracellular space] ⇌ L-valine [periplasm]. L-valine diffusion extracellular to periplasm, no gene assigned.
- ATP [cytosol] + H2O [cytosol] + L-valine [periplasm] → ADP [cytosol] + H+ [cytosol] + phosphate [cytosol] + L-valine [cytosol]. L-valine transport via ABC system, periplasmatic, no gene assigned.
- H+ [periplasm] + L-valine [periplasm] ⇌ H+ [cytosol] + L-valine [cytosol]. L-valine reversible transport via proton symport, periplasmatic, no gene assigned.
- Xanthine [extracellular space] ⇌ Xanthine [periplasm]. Xanthine diffusion extracellular to periplasm, no gene assigned.
- H+ [periplasm] + Xanthine [periplasm] → H+ [cytosol] + Xanthine [cytosol]. xanthine transport in via proton symport, periplasmatic, no gene assigned.
- aldehydo-D-xylose [extracellular space] ⇌ aldehydo-D-xylose [periplasm]. aldehydo-D-xylose diffusion extracellular to periplasm, no gene assigned.
- ATP [cytosol] + H2O [cytosol] + aldehydo-D-xylose [periplasm] → ADP [cytosol] + H+ [cytosol] + phosphate [cytosol] + aldehydo-D-xylose [cytosol]. D-xylose transport via ABC system, periplasmatic, no gene assigned.
- aldehydo-D-xylose [periplasm] ⇌ aldehydo-D-xylose [cytosol]. D-Xylose Reversible Transport, periplasmatic, no gene assigned.
- Zinc [extracellular space] ⇌ Zinc [periplasm]. Zinc diffusion extracellular to periplasm, no gene assigned.
- ATP [cytosol] + H2O [cytosol] + Zinc [periplasm] → ADP [cytosol] + H+ [cytosol] + phosphate [cytosol] + Zinc [cytosol]. zinc transport via ABC system, periplasmatic (EC 3.6.3.5), no gene assigned.